One subsystem of Burkholderia_cepacia_R1808_SEED_model (yw595/SEED), a genome-scale metabolic model of Burkholderia cepacia: 4 reactions and 4 genes.

- (R)-S-Lactoylglutathione <-> GSH + 2-Oxopropanal in the cytosol. (R)-S-Lactoylglutathione methylglyoxal-lyase (isomerizing) (EC 4.4.1.5), encoded by peg.2353.
- H2O + NAD + L-Lactaldehyde <-> NADH + 2 H+ + L-Lactate in the cytosol. (S)-lactaldehyde:NAD+ oxidoreductase (EC 1.2.1.22), encoded by peg.7198.
- H2O + (R)-S-Lactoylglutathione -> GSH + H+ + D-Lactate in the cytosol. S-(2-Hydroxyacyl)glutathione hydrolase (EC 3.1.2.6), encoded by peg.4250.
- Glycerone-phosphate -> Phosphate + H+ + 2-Oxopropanal in the cytosol. Glycerone-phosphate phospho-lyase (EC 4.2.3.3), encoded by peg.4976.

Genes: peg.2353, peg.7198, peg.4250, peg.4976

Subsystem: Methylglyoxal Metabolism